A KEGG organism pathway
Organism: Nocardioides sp. L-11A (Prokaryotes > Bacteria > Actinomycetota > Nocardioides)
Genes are placed on KEGG's reference pathway by orthology. The organism may not use every step.

[Reaction sequence 1 (genes listed for only part of it)]
(1) Palmitoyl-CoA => trans-Hexadec-2-enoyl-CoA. Palmitoyl-CoA + FAD <=> trans-Hexadec-2-enoyl-CoA + FADH2 (R01279, EC 1.3.3.6, 1.3.8.7, 1.3.8.8). Catalysed by acyl-CoA oxidase: QJ852_24185; acyl-CoA dehydrogenase: QJ852_00605, QJ852_00655, QJ852_00900, QJ852_04975, QJ852_05020, QJ852_11945, QJ852_13760, QJ852_20125, QJ852_23440, QJ852_23520, QJ852_24245, QJ852_24800; long-chain-acyl-CoA dehydrogenase: QJ852_00545, QJ852_13710, QJ852_20500.
(2) trans-Hexadec-2-enoyl-CoA <=> (S)-3-Hydroxyhexadecanoyl-CoA. (S)-3-Hydroxyhexadecanoyl-CoA <=> trans-Hexadec-2-enoyl-CoA + H2O (R04738, EC 4.2.1.17). Catalysed by enoyl-CoA hydratase: QJ852_10380, QJ852_18405, QJ852_21510; 3-hydroxyacyl-CoA dehydrogenase / enoyl-CoA hydratase / 3-hydroxybutyryl-CoA epimerase: QJ852_00805.
(3) (S)-3-Hydroxyhexadecanoyl-CoA <=> 3-Oxopalmitoyl-CoA. (S)-3-Hydroxyhexadecanoyl-CoA + NAD+ <=> 3-Oxopalmitoyl-CoA + NADH + H+ (R04737, EC 1.1.1.35). Catalysed by 3-hydroxyacyl-CoA dehydrogenase / enoyl-CoA hydratase / 3-hydroxybutyryl-CoA epimerase: QJ852_00805.
(4) 3-Oxopalmitoyl-CoA <=> Tetradecanoyl-CoA + Acetyl-CoA. Tetradecanoyl-CoA + Acetyl-CoA <=> CoA + 3-Oxopalmitoyl-CoA (R03991, EC 2.3.1.16). Catalysed by acetyl-CoA acyltransferase: QJ852_00540, QJ852_00670, QJ852_05010, QJ852_13120, QJ852_14450.
(5) Tetradecanoyl-CoA => trans-Tetradec-2-enoyl-CoA. Tetradecanoyl-CoA + FAD <=> trans-Tetradec-2-enoyl-CoA + FADH2 (R03990, EC 1.3.3.6, 1.3.8.7, 1.3.8.8). Catalysed by acyl-CoA oxidase: QJ852_24185; acyl-CoA dehydrogenase: QJ852_00605, QJ852_00655, QJ852_00900, QJ852_04975, QJ852_05020, QJ852_11945, QJ852_13760, QJ852_20125, QJ852_23440, QJ852_23520, QJ852_24245, QJ852_24800; long-chain-acyl-CoA dehydrogenase: QJ852_00545, QJ852_13710, QJ852_20500.
(6) trans-Tetradec-2-enoyl-CoA <=> (S)-3-Hydroxytetradecanoyl-CoA. (S)-3-Hydroxytetradecanoyl-CoA <=> trans-Tetradec-2-enoyl-CoA + H2O (R04740, EC 4.2.1.17). Catalysed by enoyl-CoA hydratase: QJ852_10380, QJ852_18405, QJ852_21510; 3-hydroxyacyl-CoA dehydrogenase / enoyl-CoA hydratase / 3-hydroxybutyryl-CoA epimerase: QJ852_00805.
(7) (S)-3-Hydroxytetradecanoyl-CoA <=> 3-Oxotetradecanoyl-CoA. (S)-3-Hydroxytetradecanoyl-CoA + NAD+ <=> 3-Oxotetradecanoyl-CoA + NADH (R04739, EC 1.1.1.35). Catalysed by 3-hydroxyacyl-CoA dehydrogenase / enoyl-CoA hydratase / 3-hydroxybutyryl-CoA epimerase: QJ852_00805.
(8) 3-Oxotetradecanoyl-CoA <=> Lauroyl-CoA + Acetyl-CoA. Lauroyl-CoA + Acetyl-CoA <=> CoA + 3-Oxotetradecanoyl-CoA (R03858, EC 2.3.1.16). Catalysed by acetyl-CoA acyltransferase: QJ852_00540, QJ852_00670, QJ852_05010, QJ852_13120, QJ852_14450.
(9) Lauroyl-CoA => 2-trans-Dodecenoyl-CoA. Lauroyl-CoA + FAD <=> 2-trans-Dodecenoyl-CoA + FADH2 (R03857, EC 1.3.3.6, 1.3.8.7, 1.3.8.8). Catalysed by acyl-CoA oxidase: QJ852_24185; acyl-CoA dehydrogenase: QJ852_00605, QJ852_00655, QJ852_00900, QJ852_04975, QJ852_05020, QJ852_11945, QJ852_13760, QJ852_20125, QJ852_23440, QJ852_23520, QJ852_24245, QJ852_24800; long-chain-acyl-CoA dehydrogenase: QJ852_00545, QJ852_13710, QJ852_20500.
(10) 2-trans-Dodecenoyl-CoA <=> (S)-3-Hydroxydodecanoyl-CoA. (S)-3-Hydroxydodecanoyl-CoA <=> 2-trans-Dodecenoyl-CoA + H2O (R04170, EC 4.2.1.17). Catalysed by enoyl-CoA hydratase: QJ852_10380, QJ852_18405, QJ852_21510; 3-hydroxyacyl-CoA dehydrogenase / enoyl-CoA hydratase / 3-hydroxybutyryl-CoA epimerase: QJ852_00805.
(11) (S)-3-Hydroxydodecanoyl-CoA <=> 3-Oxododecanoyl-CoA. (S)-3-Hydroxydodecanoyl-CoA + NAD+ <=> 3-Oxododecanoyl-CoA + NADH + H+ (R04741, EC 1.1.1.35). Catalysed by 3-hydroxyacyl-CoA dehydrogenase / enoyl-CoA hydratase / 3-hydroxybutyryl-CoA epimerase: QJ852_00805.
(12) 3-Oxododecanoyl-CoA <=> Decanoyl-CoA + Acetyl-CoA. Decanoyl-CoA + Acetyl-CoA <=> CoA + 3-Oxododecanoyl-CoA (R04742, EC 2.3.1.16). Catalysed by acetyl-CoA acyltransferase: QJ852_00540, QJ852_00670, QJ852_05010, QJ852_13120, QJ852_14450.
(13) Decanoyl-CoA => trans-Dec-2-enoyl-CoA. Decanoyl-CoA + FAD <=> trans-Dec-2-enoyl-CoA + FADH2 (R04754, EC 1.3.3.6, 1.3.8.7, 1.3.8.8). Catalysed by acyl-CoA oxidase: QJ852_24185; acyl-CoA dehydrogenase: QJ852_00605, QJ852_00655, QJ852_00900, QJ852_04975, QJ852_05020, QJ852_11945, QJ852_13760, QJ852_20125, QJ852_23440, QJ852_23520, QJ852_24245, QJ852_24800; long-chain-acyl-CoA dehydrogenase: QJ852_00545, QJ852_13710, QJ852_20500.
(14) trans-Dec-2-enoyl-CoA <=> (S)-Hydroxydecanoyl-CoA. (S)-Hydroxydecanoyl-CoA <=> trans-Dec-2-enoyl-CoA + H2O (R04744, EC 4.2.1.17). Catalysed by enoyl-CoA hydratase: QJ852_10380, QJ852_18405, QJ852_21510; 3-hydroxyacyl-CoA dehydrogenase / enoyl-CoA hydratase / 3-hydroxybutyryl-CoA epimerase: QJ852_00805.
(15) (S)-Hydroxydecanoyl-CoA <=> 3-Oxodecanoyl-CoA. Reaction R04743. No gene is listed for this step.
(16) 3-Oxodecanoyl-CoA <=> Octanoyl-CoA + Acetyl-CoA. Octanoyl-CoA + Acetyl-CoA <=> CoA + 3-Oxodecanoyl-CoA (R03778, EC 2.3.1.16). Catalysed by acetyl-CoA acyltransferase: QJ852_00540, QJ852_00670, QJ852_05010, QJ852_13120, QJ852_14450.
(17) Octanoyl-CoA => trans-Oct-2-enoyl-CoA. Octanoyl-CoA + FAD <=> trans-Oct-2-enoyl-CoA + FADH2 (R03777, EC 1.3.3.6, 1.3.8.7, 1.3.8.8). Catalysed by acyl-CoA oxidase: QJ852_24185; acyl-CoA dehydrogenase: QJ852_00605, QJ852_00655, QJ852_00900, QJ852_04975, QJ852_05020, QJ852_11945, QJ852_13760, QJ852_20125, QJ852_23440, QJ852_23520, QJ852_24245, QJ852_24800; long-chain-acyl-CoA dehydrogenase: QJ852_00545, QJ852_13710, QJ852_20500.
(18) trans-Oct-2-enoyl-CoA <=> (S)-3-Hydroxyoctanoyl-CoA. (S)-3-Hydroxyoctanoyl-CoA <=> trans-Oct-2-enoyl-CoA + H2O (R04746, EC 4.2.1.17). Catalysed by enoyl-CoA hydratase: QJ852_10380, QJ852_18405, QJ852_21510; 3-hydroxyacyl-CoA dehydrogenase / enoyl-CoA hydratase / 3-hydroxybutyryl-CoA epimerase: QJ852_00805.
(19) (S)-3-Hydroxyoctanoyl-CoA <=> 3-Oxooctanoyl-CoA. (S)-3-Hydroxyoctanoyl-CoA + NAD+ <=> 3-Oxooctanoyl-CoA + NADH + H+ (R04745, EC 1.1.1.35). Catalysed by 3-hydroxyacyl-CoA dehydrogenase / enoyl-CoA hydratase / 3-hydroxybutyryl-CoA epimerase: QJ852_00805.
(20) 3-Oxooctanoyl-CoA <=> Hexanoyl-CoA + Acetyl-CoA. Hexanoyl-CoA + Acetyl-CoA <=> CoA + 3-Oxooctanoyl-CoA (R04747, EC 2.3.1.16). Catalysed by acetyl-CoA acyltransferase: QJ852_00540, QJ852_00670, QJ852_05010, QJ852_13120, QJ852_14450.
(21) Hexanoyl-CoA => trans-Hex-2-enoyl-CoA. Hexanoyl-CoA + FAD <=> trans-Hex-2-enoyl-CoA + FADH2 (R04751, EC 1.3.3.6, 1.3.8.7, 1.3.8.8). Catalysed by acyl-CoA oxidase: QJ852_24185; acyl-CoA dehydrogenase: QJ852_00605, QJ852_00655, QJ852_00900, QJ852_04975, QJ852_05020, QJ852_11945, QJ852_13760, QJ852_20125, QJ852_23440, QJ852_23520, QJ852_24245, QJ852_24800; long-chain-acyl-CoA dehydrogenase: QJ852_00545, QJ852_13710, QJ852_20500.
(22) trans-Hex-2-enoyl-CoA <=> (S)-Hydroxyhexanoyl-CoA. (S)-Hydroxyhexanoyl-CoA <=> trans-Hex-2-enoyl-CoA + H2O (R04749, EC 4.2.1.17). Catalysed by enoyl-CoA hydratase: QJ852_10380, QJ852_18405, QJ852_21510; 3-hydroxyacyl-CoA dehydrogenase / enoyl-CoA hydratase / 3-hydroxybutyryl-CoA epimerase: QJ852_00805.
(23) (S)-Hydroxyhexanoyl-CoA <=> 3-Oxohexanoyl-CoA. (S)-Hydroxyhexanoyl-CoA + NAD+ <=> 3-Oxohexanoyl-CoA + NADH + H+ (R04748, EC 1.1.1.35). Catalysed by 3-hydroxyacyl-CoA dehydrogenase / enoyl-CoA hydratase / 3-hydroxybutyryl-CoA epimerase: QJ852_00805.
(24) 3-Oxohexanoyl-CoA <=> Butanoyl-CoA + Acetyl-CoA. Acetyl-CoA + Butanoyl-CoA <=> CoA + 3-Oxohexanoyl-CoA (R01177, EC 2.3.1.16, 2.3.1.9). Catalysed by acetyl-CoA C-acetyltransferase: QJ852_00800, QJ852_02000, QJ852_11680, QJ852_13160, QJ852_15355, QJ852_16825, QJ852_19340, QJ852_21835, QJ852_24660, QJ852_24920; acetyl-CoA acyltransferase: QJ852_00540, QJ852_00670, QJ852_05010, QJ852_13120, QJ852_14450.
(25) Butanoyl-CoA <=> Crotonoyl-CoA. Butanoyl-CoA + FAD <=> FADH2 + Crotonoyl-CoA (R01175, EC 1.3.3.6, 1.3.8.7). Catalysed by acyl-CoA oxidase: QJ852_24185; acyl-CoA dehydrogenase: QJ852_00605, QJ852_00655, QJ852_00900, QJ852_04975, QJ852_05020, QJ852_11945, QJ852_13760, QJ852_20125, QJ852_23440, QJ852_23520, QJ852_24245, QJ852_24800.
(26) Crotonoyl-CoA <=> (S)-3-Hydroxybutanoyl-CoA. (S)-3-Hydroxybutanoyl-CoA <=> Crotonoyl-CoA + H2O (R03026, EC 4.2.1.17). Catalysed by enoyl-CoA hydratase: QJ852_10380, QJ852_18405, QJ852_21510; 3-hydroxyacyl-CoA dehydrogenase / enoyl-CoA hydratase / 3-hydroxybutyryl-CoA epimerase: QJ852_00805.
(27) (S)-3-Hydroxybutanoyl-CoA <=> Acetoacetyl-CoA. (S)-3-Hydroxybutanoyl-CoA + NAD+ <=> Acetoacetyl-CoA + NADH + H+ (R01975, EC 1.1.1.35). Catalysed by 3-hydroxyacyl-CoA dehydrogenase / enoyl-CoA hydratase / 3-hydroxybutyryl-CoA epimerase: QJ852_00805.
(28) Acetoacetyl-CoA <=> Acetyl-CoA. 2 Acetyl-CoA <=> CoA + Acetoacetyl-CoA (R00238, EC 2.3.1.16, 2.3.1.9). Catalysed by acetyl-CoA C-acetyltransferase: QJ852_00800, QJ852_02000, QJ852_11680, QJ852_13160, QJ852_15355, QJ852_16825, QJ852_19340, QJ852_21835, QJ852_24660, QJ852_24920; acetyl-CoA acyltransferase: QJ852_00540, QJ852_00670, QJ852_05010, QJ852_13120, QJ852_14450.

[Reaction sequence 2 (genes listed for only part of it)]
(1) Acetyl-CoA => Malonyl-CoA. ATP + Acetyl-CoA + HCO3- <=> ADP + Orthophosphate + Malonyl-CoA (R00742, EC 6.4.1.2). Catalysed by acetyl-CoA carboxylase, biotin carboxylase subunit: QJ852_12130; acetyl-CoA/propionyl-CoA/long-chain acyl-CoA carboxylase, biotin carboxylase, biotin carboxyl carrier protein: QJ852_02020.
(2) Malonyl-CoA => Malonyl-[acyl-carrier protein]. Malonyl-CoA + Acyl-carrier protein <=> CoA + Malonyl-[acyl-carrier protein] (R01626, EC 2.3.1.39). Catalysed by [acyl-carrier-protein] S-malonyltransferase: QJ852_11350.
(3) From the substrate of step 1: Acetyl-CoA => Acetyl-[acyl-carrier protein]. Reaction R01624. No gene is listed for this step.
(4) Acetyl-[acyl-carrier protein] + Malonyl-[acyl-carrier protein] => Acetoacetyl-[acp]. Acetyl-[acyl-carrier protein] + Malonyl-[acyl-carrier protein] <=> Acetoacetyl-[acp] + CO2 + Acyl-carrier protein (R04355, EC 2.3.1.179). Catalysed by 3-oxoacyl-[acyl-carrier-protein] synthase II: QJ852_11335, QJ852_23380.
- Alternative to steps 3-4: Acetyl-CoA + Malonyl-[acyl-carrier protein] => Acetoacetyl-[acp]. Acetyl-CoA + Malonyl-[acyl-carrier protein] <=> Acetoacetyl-[acp] + CoA + CO2 (R10707, EC 2.3.1.180). Catalysed by 3-oxoacyl-[acyl-carrier-protein] synthase III: QJ852_11345.

[Further reactions]
- Acetoacetyl-[acp] => (3R)-3-Hydroxybutanoyl-[acyl-carrier protein]. (3R)-3-Hydroxybutanoyl-[acyl-carrier protein] + NADP+ <=> Acetoacetyl-[acp] + NADPH + H+ (R04533, EC 1.1.1.100). Catalysed by 3-oxoacyl-[acyl-carrier protein] reductase: fabG (QJ852_00555), fabG (QJ852_04505), fabG (QJ852_04565), QJ852_04620, QJ852_07685, QJ852_11690, QJ852_13595, QJ852_13630, QJ852_15360, QJ852_15640, QJ852_18110, QJ852_19940, QJ852_21490, QJ852_21515, QJ852_24770, QJ852_26490, fabG (QJ852_26500).
- Butyryl-[acp] + Malonyl-[acyl-carrier protein] => 3-Oxohexanoyl-[acp]. Butyryl-[acp] + Malonyl-[acyl-carrier protein] <=> 3-Oxohexanoyl-[acp] + CO2 + Acyl-carrier protein (R04952, EC 2.3.1.179). Catalysed by 3-oxoacyl-[acyl-carrier-protein] synthase II: QJ852_11335, QJ852_23380.
- 3-Oxohexanoyl-[acp] => (3R)-3-Hydroxyhexanoyl-[acyl-carrier protein]. (3R)-3-Hydroxyhexanoyl-[acyl-carrier protein] + NADP+ <=> 3-Oxohexanoyl-[acp] + NADPH + H+ (R04953, EC 1.1.1.100). Catalysed by 3-oxoacyl-[acyl-carrier protein] reductase: fabG, QJ852_04620, QJ852_07685, QJ852_11690, QJ852_13595, QJ852_13630, QJ852_15360, QJ852_15640, QJ852_18110, QJ852_19940, QJ852_21490, QJ852_21515, QJ852_24770, QJ852_26490.
- Hexanoyl-[acp] + Malonyl-[acyl-carrier protein] => 3-Oxooctanoyl-[acp]. Hexanoyl-[acp] + Malonyl-[acyl-carrier protein] <=> 3-Oxooctanoyl-[acp] + CO2 + Acyl-carrier protein (R04957, EC 2.3.1.179). Catalysed by 3-oxoacyl-[acyl-carrier-protein] synthase II: QJ852_11335, QJ852_23380.
- 3-Oxooctanoyl-[acp] => (3R)-3-Hydroxyoctanoyl-[acyl-carrier protein]. (3R)-3-Hydroxyoctanoyl-[acyl-carrier protein] + NADP+ <=> 3-Oxooctanoyl-[acp] + NADPH + H+ (R04536, EC 1.1.1.100). Catalysed by 3-oxoacyl-[acyl-carrier protein] reductase: fabG, QJ852_04620, QJ852_07685, QJ852_11690, QJ852_13595, QJ852_13630, QJ852_15360, QJ852_15640, QJ852_18110, QJ852_19940, QJ852_21490, QJ852_21515, QJ852_24770, QJ852_26490.
- Octanoyl-[acp] + Malonyl-[acyl-carrier protein] => 3-Oxodecanoyl-[acp]. Octanoyl-[acp] + Malonyl-[acyl-carrier protein] <=> 3-Oxodecanoyl-[acp] + CO2 + Acyl-carrier protein (R04960, EC 2.3.1.179). Catalysed by 3-oxoacyl-[acyl-carrier-protein] synthase II: QJ852_11335, QJ852_23380.
- 3-Oxodecanoyl-[acp] => (3R)-3-Hydroxydecanoyl-[acyl-carrier protein]. (3R)-3-Hydroxydecanoyl-[acyl-carrier protein] + NADP+ <=> 3-Oxodecanoyl-[acp] + NADPH (R04534, EC 1.1.1.100). Catalysed by 3-oxoacyl-[acyl-carrier protein] reductase: fabG, QJ852_04620, QJ852_07685, QJ852_11690, QJ852_13595, QJ852_13630, QJ852_15360, QJ852_15640, QJ852_18110, QJ852_19940, QJ852_21490, QJ852_21515, QJ852_24770, QJ852_26490.
- Decanoyl-[acp] + Malonyl-[acyl-carrier protein] => 3-Oxododecanoyl-[acp]. Decanoyl-[acp] + Malonyl-[acyl-carrier protein] <=> 3-Oxododecanoyl-[acp] + CO2 + Acyl-carrier protein (R04963, EC 2.3.1.179). Catalysed by 3-oxoacyl-[acyl-carrier-protein] synthase II: QJ852_11335, QJ852_23380.
- 3-Oxododecanoyl-[acp] => (3R)-3-Hydroxydodecanoyl-[acyl-carrier protein]. (3R)-3-Hydroxydodecanoyl-[acyl-carrier protein] + NADP+ <=> 3-Oxododecanoyl-[acp] + NADPH + H+ (R04964, EC 1.1.1.100). Catalysed by 3-oxoacyl-[acyl-carrier protein] reductase: fabG, QJ852_04620, QJ852_07685, QJ852_11690, QJ852_13595, QJ852_13630, QJ852_15360, QJ852_15640, QJ852_18110, QJ852_19940, QJ852_21490, QJ852_21515, QJ852_24770, QJ852_26490.
- Dodecanoyl-[acyl-carrier protein] + Malonyl-[acyl-carrier protein] => 3-Oxotetradecanoyl-[acp]. Dodecanoyl-[acyl-carrier protein] + Malonyl-[acyl-carrier protein] <=> 3-Oxotetradecanoyl-[acp] + CO2 + Acyl-carrier protein (R04726, EC 2.3.1.179). Catalysed by 3-oxoacyl-[acyl-carrier-protein] synthase II: QJ852_11335, QJ852_23380.
- 3-Oxotetradecanoyl-[acp] => (3R)-3-Hydroxytetradecanoyl-[acyl-carrier protein]. (3R)-3-Hydroxytetradecanoyl-[acyl-carrier protein] + NADP+ <=> 3-Oxotetradecanoyl-[acp] + NADPH + H+ (R04566, EC 1.1.1.100). Catalysed by 3-oxoacyl-[acyl-carrier protein] reductase: fabG, QJ852_04620, QJ852_07685, QJ852_11690, QJ852_13595, QJ852_13630, QJ852_15360, QJ852_15640, QJ852_18110, QJ852_19940, QJ852_21490, QJ852_21515, QJ852_24770, QJ852_26490.
- Tetradecanoyl-[acp] + Malonyl-[acyl-carrier protein] => 3-Oxohexadecanoyl-[acp]. Tetradecanoyl-[acp] + Malonyl-[acyl-carrier protein] <=> 3-Oxohexadecanoyl-[acp] + CO2 + Acyl-carrier protein (R04968, EC 2.3.1.179). Catalysed by 3-oxoacyl-[acyl-carrier-protein] synthase II: QJ852_11335, QJ852_23380.
- 3-Oxohexadecanoyl-[acp] => (3R)-3-Hydroxypalmitoyl-[acyl-carrier protein]. (3R)-3-Hydroxypalmitoyl-[acyl-carrier protein] + NADP+ <=> 3-Oxohexadecanoyl-[acp] + NADPH + H+ (R04543, EC 1.1.1.100). Catalysed by 3-oxoacyl-[acyl-carrier protein] reductase: fabG, QJ852_04620, QJ852_07685, QJ852_11690, QJ852_13595, QJ852_13630, QJ852_15360, QJ852_15640, QJ852_18110, QJ852_19940, QJ852_21490, QJ852_21515, QJ852_24770, QJ852_26490.
- (6Z,9Z,12Z,15Z,18Z,21Z)-Tetracosahexaenoyl-CoA => (2E,6Z,9Z,12Z,15Z,18Z,21Z)-Tetracosaheptaenoyl-CoA. (6Z,9Z,12Z,15Z,18Z,21Z)-Tetracosahexaenoyl-CoA + Oxygen <=> (2E,6Z,9Z,12Z,15Z,18Z,21Z)-Tetracosaheptaenoyl-CoA + Hydrogen peroxide (R07934, EC 1.3.3.6). Catalysed by acyl-CoA oxidase: QJ852_24185.
- (6Z,9Z,12Z,15Z,18Z)-Tetracosapentaenoyl-CoA => (2E,6Z,9Z,12Z,15Z,18Z)-Tetracosahexaenoyl-CoA. (6Z,9Z,12Z,15Z,18Z)-Tetracosapentaenoyl-CoA + Oxygen <=> (2E,6Z,9Z,12Z,15Z,18Z)-Tetracosahexaenoyl-CoA + Hydrogen peroxide (R07950, EC 1.3.3.6). Catalysed by acyl-CoA oxidase: QJ852_24185.
- Hexadecanoic acid => Palmitoyl-CoA. ATP + Hexadecanoic acid + CoA <=> AMP + Palmitoyl-CoA + Diphosphate (R01280, EC 6.2.1.3). Catalysed by long-chain-fatty-acid---CoA ligase: QJ852_03455, QJ852_03945, QJ852_04040, QJ852_10850, QJ852_15610, QJ852_16270, QJ852_16785, QJ852_23475, QJ852_23855, QJ852_24870, QJ852_26545.
- Hexadecanoyl-[acp] => 3-Oxostearoyl-[acp]. Hexadecanoyl-[acp] + Malonyl-[acyl-carrier protein] <=> 3-Oxostearoyl-[acp] + Acyl-carrier protein + CO2 (R07762, EC 2.3.1.179). Catalysed by 3-oxoacyl-[acyl-carrier-protein] synthase II: QJ852_11335, QJ852_23380.
- 3-Oxostearoyl-[acp] => (3R)-3-Hydroxyoctadecanoyl-[acyl-carrier protein]. 3-Oxostearoyl-[acp] + NADPH + H+ <=> (3R)-3-Hydroxyoctadecanoyl-[acyl-carrier protein] + NADP+ (R07763, EC 1.1.1.100). Catalysed by 3-oxoacyl-[acyl-carrier protein] reductase: fabG, QJ852_04620, QJ852_07685, QJ852_11690, QJ852_13595, QJ852_13630, QJ852_15360, QJ852_15640, QJ852_18110, QJ852_19940, QJ852_21490, QJ852_21515, QJ852_24770, QJ852_26490.
- Links Octadecanoyl-[acyl-carrier protein] and Oleoyl-[acyl-carrier protein]. Octadecanoyl-[acyl-carrier protein] + 2 Reduced ferredoxin + Oxygen + 2 H+ <=> Oleoyl-[acyl-carrier protein] + 2 Oxidized ferredoxin + 2 H2O (R03370, EC 1.14.19.2). Catalysed by acyl-[acyl-carrier protein] desaturase: QJ852_06935.
- Links Stearoyl-CoA and Oleoyl-CoA. Stearoyl-CoA + 2 Ferrocytochrome b5 + Oxygen + 2 H+ <=> Oleoyl-CoA + 2 Ferricytochrome b5 + 2 H2O (R02222, EC 1.14.19.1). Catalysed by stearoyl-CoA desaturase (Delta-9 desaturase): QJ852_19800.

The pathway described above: Fatty acid metabolism - Nocardioides sp. L-11A
KEGG pathway nocd01212
Class: Pathway map

[Modules complete in this genome]
- beta-Oxidation, acyl-CoA synthesis (M00086)
- beta-Oxidation (M00087)
